Vitamin b6 metabolism in Saccharomyces cerevisiae S288C
Subsystem of Model Exported from COBRA Toolbox (hongzhonglu/yeast_GEM_multi_omics_analysis), a genome-scale metabolic model of Saccharomyces cerevisiae S288C. It holds 9 reactions and 4 genes.

1. 4-hydroxy-L-threonine synthase
   4-(phosphonooxy)-L-threonine + H2O -> 4-hydroxy-L-threonine + phosphate  (cytoplasm)
   Genes: THR4

2. pyridoxine oxidase
   oxygen + pyridoxine -> hydrogen peroxide + pyridoxal  (cytoplasm)
   Genes: PDX3

3. pyridoxal oxidase
   ammonium + 2 H2O + 0.5 oxygen + pyridoxal -> 2 hydrogen peroxide + pyridoxamine  (cytoplasm)
   Genes: PDX3

4. pyridoxamine kinase
   ATP + pyridoxamine -> ADP + H+ + pyridoxamine 5'-phosphate  (cytoplasm)
   Genes: BUD17

5. pyridoxamine 5'-phosphate oxidase
   H2O + oxygen + pyridoxamine 5'-phosphate -> ammonium + hydrogen peroxide + pyridoxal 5'-phosphate  (cytoplasm)
   Genes: PDX3

6. pyridoxamine phosphatase
   H2O + pyridoxamine 5'-phosphate -> phosphate + pyridoxamine  (cytoplasm)

7. pyridoxal kinase
   ATP + pyridoxal -> ADP + H+ + pyridoxal 5'-phosphate  (cytoplasm)
   Genes: BUD17

8. pyridoxine kinase
   ATP + pyridoxine -> ADP + H+ + pyridoxine 5'-phosphate  (cytoplasm)
   Genes: BUD16

9. pyridoxine 5'-phosphate oxidase
   oxygen + pyridoxine 5'-phosphate -> hydrogen peroxide + pyridoxal 5'-phosphate  (cytoplasm)
   Genes: PDX3
   Note: rxnDirection curated (PR #227)